One subsystem of Coprococcus_catus_GD_7_kbase_refined (hzauzqy/Exogenous-Nutrients), a genome-scale metabolic model of Pseudocoprococcus catus: 3 reactions and 1 gene.

1. Myo-Inositol 1-Phosphatase, EC 3.1.3.25
   Water + 1D-myo-inositol 1-phosphate(2-) => myo-inositol + hydrogenphosphate  (cytosol)
   Genes: Coprococcus_catus_GD7.fna_assembly.RAST.CDS.677

2. Myo-Inositol 3-Phosphatase, EC 3.1.3.25
   Water + 1D-myo-inositol 3-phosphate(2-) => myo-inositol + hydrogenphosphate  (cytosol)
   Genes: Coprococcus_catus_GD7.fna_assembly.RAST.CDS.677

3. Myo-Inositol 4-Phosphatase, EC 3.1.3.25
   Water + 1D-myo-inositol 4-phosphate(2-) => myo-inositol + hydrogenphosphate  (cytosol)
   Genes: Coprococcus_catus_GD7.fna_assembly.RAST.CDS.677

Subsystem: Inositol phosphate metabolism